AGORA2 Helicobacter pylori R32b: Cell wall biosynthesis
Organism: Helicobacter pylori R32b
35 reactions and 26 genes.
Reactions are grouped by the subsystem they have in other AGORA2 strains.

- CMP + 2 H+ + Plasmenylethanolamine <-> 1-Alkenyl-2-acylglycerol + CDP-ethanolamine(1-) in the cytoplasm. R07384, encoded by OUG_RS03530 or WP_000967113.1.
- Ethanolamine -> Acetaldehyde + Ammonium in the cytoplasm. Ethanolamine ammonia-lyase (EC 4.3.1.7), encoded by OUG_RS07430 or WP_000893886.1.
- Acetyl-CoA + D-Glucosamine 1-phosphate -> N-Acetyl-D-glucosamine 1-phosphate + CoA + H+ in the cytoplasm. glucosamine-1-phosphate N-acetyltransferase (EC 2.3.1.157), encoded by 1145112.3.446_5_4.peg.
- ATP + Ammonium + Undecaprenyl-diphospho-N-acetylmuramoyl-(N-acetylglucosamine)-L-alanyl-D-glutamyl-L-lysyl-D-alanyl-D-alanine -> ADP + H+ + phosphate + Undecaprenyl-diphospho-N-acetylmuramoyl-(N-acetylglucosamine)-L-alanyl-D-glutaminyl-L-lysyl-D-alanyl-D-alanine in the cytoplasm. glutamine synthetase (uaaAgld) (EC 6.3.1.2), encoded by OUG_RS03620.
- Glycerol 3-phosphate + fa6coa,Iso-C16:0 CoA Isohexadecanoyl-CoA <-> 1-hexadecanoyl-sn-glycerol 3-phosphate + CoA in the cytoplasm. Hexadecanoyl(palmitoyl)-glycerol-3-phosphate O-acyltransferase, encoded by WP_001912332.1 or (OUG_RS06665 and OUG_RS02690).
- D-Glucosamine 1-phosphate <-> D-Glucosamine 6-phosphate in the cytoplasm. phosphoglucosamine mutase (EC 5.4.2.10), encoded by 1145112.3.1050_3.peg or 1145112.3.1505_3.peg.
- Glycerol 3-phosphate + Stearoyl-CoA (n-C18:0CoA) -> 1-octadecanoyl-sn-glycerol 3-phosphate + CoA in the cytoplasm. Stearoyl-glycerol-3-phosphate O-acyltransferase, encoded by WP_001912332.1 or (OUG_RS06665 and OUG_RS02690).
- Glycerol 3-phosphate + Tetradecanoyl-CoA (n-C14:0CoA) <-> 1-tetradecanoyl-sn-glycerol 3-phosphate + CoA in the cytoplasm. Tetradecanoyl-CoA(myristoyl)-glycerol-3-phosphate O-acyltransferase, encoded by WP_001912332.1 or (OUG_RS02690 and OUG_RS06665).
- dTDP-4-dehydro-6-deoxy-alpha-D-glucose(2-) -> dTDP-4-dehydro-6-deoxy-L-mannose(2-) in the cytoplasm. DTDP-4-Dehydrorhamnose 3, 5-Epimerase (EC 5.1.3.13), no gene assigned.
- Myristoyllipoteichoic acid (n=24), linked, unsubstituted + 24 UDP-N-acetyl-alpha-D-glucosamine(2-) <-> 24 H+ + Myristoyllipoteichoic acid (n=24), linked, N-acetyl-D-glucosamine + 24 UDP in the cytoplasm. myristoyl-lipoteichoic acid synthesis (n=24), linked, N-acetylglucosamine substituted (EC 2.7.8.-), encoded by OUG_RS03150.
- Palmitoyllipoteichoic acid (n=24), linked, unsubstituted + 24 UDP-N-acetyl-alpha-D-glucosamine(2-) <-> 24 H+ + Palmitoyllipoteichoic acid (n=24), linked, N-acetyl-D-glucosamine + 24 UDP in the cytoplasm. palmitoyl-lipoteichoic acid synthesis (n=24), linked, N-acetylglucosamine substituted (EC 2.7.8.-), encoded by OUG_RS03150.
- Stearoyllipoteichoic acid (n=24), linked, unsubstituted + 24 UDP-N-acetyl-alpha-D-glucosamine(2-) <-> 24 H+ + Stearoyllipoteichoic acid (n=24), linked, N-acetyl-D-glucosamine + 24 UDP in the cytoplasm. stearoyl-lipoteichoic acid synthesis (n=24), linked, N-acetylglucosamine substituted (EC 2.7.8.-), encoded by OUG_RS03150.
- Anteisopentadecanoyllipoteichoic acid (n=24), linked, unsubstituted + 24 UDP-N-acetyl-alpha-D-glucosamine(2-) <-> Anteisopentadecanoyllipoteichoic acid (n=24), linked, N-acetyl-D-glucosamine + 24 H+ + 24 UDP in the cytoplasm. anteisopentadecanoyl-lipoteichoic acid synthesis (n=24), linked, N-acetylglucosamine substituted (EC 2.7.8.-), encoded by OUG_RS03150.
- Anteisoheptadecanoyllipoteichoic acid (n=24), linked, unsubstituted + 24 UDP-N-acetyl-alpha-D-glucosamine(2-) <-> Anteisoheptadecanoyllipoteichoic acid (n=24), linked, N-acetyl-D-glucosamine + 24 H+ + 24 UDP in the cytoplasm. anteisoheptadecanoyl-lipoteichoic acid synthesis (n=24), linked, N-acetylglucosamine substituted (EC 2.7.8.-), encoded by OUG_RS03150.
- Isotetradecanoyllipoteichoic acid (n=24), linked, unsubstituted + 24 UDP-N-acetyl-alpha-D-glucosamine(2-) <-> 24 H+ + Isotetradecanoyllipoteichoic acid (n=24), linked, N-acetyl-D-glucosamine + 24 UDP in the cytoplasm. isotetradecanoyl-lipoteichoic acid synthesis (n=24), linked, N-acetylglucosamine substituted (EC 2.7.8.-), encoded by OUG_RS03150.
- Isopentadecanoyllipoteichoic acid (n=24), linked, unsubstituted + 24 UDP-N-acetyl-alpha-D-glucosamine(2-) <-> 24 H+ + Isopentadecanoyllipoteichoic acid (n=24), linked, N-acetyl-D-glucosamine + 24 UDP in the cytoplasm. isopentadecanoyl-lipoteichoic acid synthesis (n=24), linked, N-acetylglucosamine substituted (EC 2.7.8.-), encoded by OUG_RS03150.
- Isohexadecanoyllipoteichoic acid (n=24), linked, unsubstituted + 24 UDP-N-acetyl-alpha-D-glucosamine(2-) <-> 24 H+ + Isohexadecanoyllipoteichoic acid (n=24), linked, N-acetyl-D-glucosamine + 24 UDP in the cytoplasm. isohexadecanoyl-lipoteichoic acid synthesis (n=24), linked, N-acetylglucosamine substituted (EC 2.7.8.-), encoded by OUG_RS03150.
- Isoheptadecanoyllipoteichoic acid (n=24), linked, unsubstituted + 24 UDP-N-acetyl-alpha-D-glucosamine(2-) <-> 24 H+ + Isoheptadecanoyllipoteichoic acid (n=24), linked, N-acetyl-D-glucosamine + 24 UDP in the cytoplasm. isoheptadecanoyl-lipoteichoic acid synthesis (n=24), linked, N-acetylglucosamine substituted (EC 2.7.8.-), encoded by OUG_RS03150.
- H+ + NADPH + UDP-N-acetyl-3-O-(1-carboxyvinyl)-D-glucosamine -> NADP+ + UDP-N-acetylmuramate in the cytoplasm. UDP-N-acetylenolpyruvoylglucosamine reductase (EC 1.1.1.158), encoded by WP_000894444.1 or OUG_RS09835.
- L-alanine + ATP + UDP-N-acetylmuramate -> ADP + H+ + phosphate + UDP-N-acetylmuramoyl-L-alanine in the cytoplasm. UDP-N-acetylmuramoyl-L-alanine synthetase (EC 6.3.2.8), encoded by OUG_RS04150 or WP_000897488.1.
- ATP + D-Glutamate + UDP-N-acetylmuramoyl-L-alanine -> ADP + H+ + phosphate + UDP-N-acetylmuramoyl-L-alanyl-D-glutamate in the cytoplasm. UDP-N-acetylmuramoyl-L-alanyl-D-glutamate synthetase (EC 6.3.2.9), encoded by OUG_RS03535 or WP_000703414.1.
- ATP + L-lysine + UDP-N-acetylmuramoyl-L-alanyl-D-glutamate <-> ADP + H+ + phosphate + UDP-N-acetylmuramoyl-L-alanyl-alpha-D-glutamyl-L-lysine in the cytoplasm. UDP-N-acetylmuramoyl-L-alanyl-D-glutamate:L-lysine ligase, encoded by OUG_RS04785 or WP_000816593.1.
- meso-2,6-Diaminoheptanedioate + ATP + UDP-N-acetylmuramoyl-L-alanyl-D-glutamate -> ADP + H+ + phosphate + UDP-N-acetylmuramoyl-L-alanyl-D-gamma-glutamyl-meso-2,6-diaminopimelate in the cytoplasm. UDP-N-acetylmuramoyl-L-alanyl-D-glutamyl-meso-2,6-diaminopimelate synthetase (EC 6.3.2.13), encoded by OUG_RS02610.
- D-Alanyl-D-alanine + ATP + UDP-N-acetylmuramoyl-L-alanyl-D-gamma-glutamyl-meso-2,6-diaminopimelate -> ADP + H+ + phosphate + UDP-N-acetylmuramoyl-L-alanyl-D-glutamyl-meso-2,6-diaminopimeloyl-D-alanyl-D-alanine in the cytoplasm. UDP-N-acetylmuramoyl-L-alanyl-D-glutamyl-meso-2,6-diaminopimeloyl-D-alanyl-D-alanine synthetase (EC 6.3.2.15), no gene assigned.
- Undecaprenyl phosphate + UDP-N-acetylmuramoyl-L-alanyl-D-glutamyl-meso-2,6-diaminopimeloyl-D-alanyl-D-alanine -> Undecaprenyl-diphospho-N-acetylmuramoyl-L-alanyl-D-glutamyl-meso-2,6-diaminopimeloyl-D-alanyl-D-alanine + UMP in the cytoplasm. phospho-N-acetylmuramoyl-pentapeptide-transferase (meso-2,6-diaminopimelate) (EC 2.7.8.13), encoded by WP_000967113.1 or OUG_RS03530.
- UDP-N-acetyl-alpha-D-glucosamine(2-) + Undecaprenyl-diphospho-N-acetylmuramoyl-L-alanyl-D-glutamyl-meso-2,6-diaminopimeloyl-D-alanyl-D-alanine -> H+ + Undecaprenyl-diphospho-N-acetylmuramoyl-(N-acetylglucosamine)-L-ala-D-glu-meso-2,6-diaminopimeloyl-D-ala-D-ala + UDP in the cytoplasm. UDP-N-acetylglucosamine-N-acetylmuramyl-(pentapeptide)pyrophosphoryl-undecaprenol N-acetylglucosamine transferase (EC 2.4.1.227), encoded by WP_000666571.1 or OUG_RS08665.
- ATP + Ammonium + Undecaprenyl-diphospho-N-acetylmuramoyl-(N-acetylglucosamine)-L-ala-D-glu-meso-2,6-diaminopimeloyl-D-ala-D-ala -> ADP + H+ + phosphate + Undecaprenyl-diphospho-N-acetylmuramoyl-(N-acetylglucosamine)-L-alanyl-D-glutaminyl-meso-2,6-diaminopimeloyl-D-alanyl-D-alanine in the cytoplasm. glutamine synthetase (uaagmda) (EC 6.3.1.2), encoded by OUG_RS03620.
- Peptidoglycan polymer (n-1 subunits) + H+ + Undecaprenyl-diphospho-N-acetylmuramoyl-(N-acetylglucosamine)-L-ala-D-glu-meso-2,6-diaminopimeloyl-D-ala-D-ala -> Peptidoglycan polymer (n subunits) + CO2 + Undecaprenyl diphosphate in the cytoplasm. Peptidoglycan subunit synthesis, encoded by OUG_RS04035.
- H2O + Undecaprenyl diphosphate -> H+ + phosphate + Undecaprenyl phosphate in the cytoplasm. undecaprenyl-diphosphatase (EC 3.6.1.27), no gene assigned.
- UDP-N-acetyl-alpha-D-glucosamine(2-) + Undecaprenyl phosphate -> UMP + Undecaprenyl diphospho N-acetyl-glucosamine in the cytoplasm. UDP-N-acetylglucosamine:undecaprenylphosphate N-acetylglucosamine -1-phosphate transferase (EC 2.7.8.33), encoded by OUG_RS03150.
- UDP-N-acetylmuramoyl-L-alanyl-gamma-D-glutamyl-L-lysyl-D-alanyl-D-alanine + Undecaprenyl phosphate -> Undecaprenyl-diphospho-N-acetylmuramoyl-L-alanyl-gamma-D-glutamyl-L-lysyl-D-alanyl-D-alanine + UMP in the cytoplasm. phospho-N-acetylmuramoyl-pentapeptide-transferase (gamma-glutamate) (EC 2.7.8.13), encoded by WP_000967113.1 or OUG_RS03530.
- Undecaprenyl-diphospho-N-acetylmuramoyl-L-alanyl-gamma-D-glutamyl-L-lysyl-D-alanyl-D-alanine + UDP-N-acetyl-alpha-D-glucosamine(2-) -> H+ + Undecaprenyl-diphospho-N-acetylmuramoyl-(N-acetylglucosamine)-L-alanyl-gamma-D-glutamyl-L-lysyl-D-alanyl-D-alanine + UDP in the cytoplasm. UDP-N-acetylglucosamine-N-acetylmuramyl-(pentapeptide)pyrophosphoryl-undecaprenol N-acetylglucosamine transferase (EC 2.4.1.227), encoded by OUG_RS08665 or WP_000666571.1.
- ATP + Ammonium + Undecaprenyl-diphospho-N-acetylmuramoyl-(N-acetylglucosamine)-L-alanyl-gamma-D-glutamyl-L-lysyl-D-alanyl-D-alanine -> ADP + H+ + phosphate + Undecaprenyl-diphospho-N-acetylmuramoyl-(N-acetylglucosamine)-L-alanyl-D-isoglutaminyl-L-lysyl-D-alanyl-D-alanine in the cytoplasm. glutamine synthetase (uaaGgla) (EC 6.3.1.2), encoded by OUG_RS03620.
- Farnesyl diphosphate + 8 Isopentenyl diphosphate -> 8 Diphosphate + Undecaprenyl diphosphate in the cytoplasm. Undecaprenyl diphosphate synthase (EC 2.5.1.31), encoded by OUG_RS09025.
- 2-Octaprenyl-6-methoxy-1,4-benzoquinone + S-Adenosyl-L-methionine -> 2-Octaprenyl-3-methyl-6-methoxy-1,4-benzoquinone + S-Adenosyl-L-homocysteine + H+ in the cytoplasm. URFGTT (EC 2.1.1.-), encoded by 1145112.3.50_13.peg.